One subsystem of Path2Models BMID000000142335, a genome-scale metabolic model of Mycobacterium tuberculosis 7199-99: 17 reactions and 15 genes.
The model assigns no subsystems; reactions are grouped by the KEGG pathway of their KEGG reaction, so a group may be only a fragment of its pathway. Arrows are two-way because the pipeline did not curate directions.

- H(+) + hydrogen peroxide + Iminoaspartate ⇌ dioxygen + L-aspartate(1-) in the intracellular. L-aspartate:oxygen oxidoreductase (EC 1.4.3.16), encoded by MT7199_1615.
- H(+) + H(+) + Iminoaspartate + NADPH ⇌ L-aspartate(1-) + NADP(+) in the intracellular. L-aspartate:NADP+ oxidoreductase (deaminating) (EC 1.4.1.21), encoded by MT7199_1615.
- H(+) + H(+) + NADH(2-) + Iminoaspartate ⇌ L-aspartate(1-) + NAD(+) in the intracellular. L-aspartate:NAD+ oxidoreductase (deaminating) (EC 1.4.1.21), encoded by MT7199_1615.
- H2O + ATP + deamido-NAD(2-) + L-glutamine zwitterion ⇌ H(+) + diphosphate(3-) + AMP + NAD(+) + L-glutamate in the intracellular. Deamido-NAD+:L-glutamine amido-ligase (AMP-forming) (EC 6.3.1.5, 6.3.5.1), encoded by MT7199_2470.
- H2O + NAD(+) ⇌ 2 H(+) + AMP + beta-nicotinamide D-ribonucleotide in the intracellular. NAD+ phosphohydrolase (EC 3.6.1.22, 3.6.1.9, 6.5.1.2), encoded by MT7199_3237.
- H(+) + ATP + beta-nicotinamide D-ribonucleotide ⇌ diphosphate(3-) + NAD(+) in the intracellular. ATP:nicotinamide-nucleotide adenylyltransferase (EC 2.7.7.1, 2.7.7.18), encoded by MT7199_2453.
- H(+) + NADP(+) + ADP ⇌ ATP + NAD(+) in the intracellular. ATP:NAD+ 2'-phosphotransferase (EC 2.7.1.23), encoded by MT7199_1717 or MT7199_0157 or MT7199_0158 or MT7199_0159 or MT7199_2745.
- NADPH + NAD(+) ⇌ NADH(2-) + NADP(+) in the intracellular. NADPH:NAD+ oxidoreductase (EC 1.6.1.1, 1.6.1.2), encoded by MT7199_2745 or MT7199_0157 or MT7199_0158 or MT7199_0159 or MT7199_1717.
- H(+) + diphosphate(3-) + AMP + NAD(+) ⇌ NH4(+) + ATP + deamido-NAD(2-) in the intracellular. deamido-NAD+:ammonia ligase (AMP-forming) (EC 6.3.1.5, 6.3.5.1), encoded by MT7199_2470.
- H2O + deamido-NAD(2-) ⇌ 2 H(+) + AMP + nicotinate beta-D-ribonucleotide in the intracellular. Deamino-NAD+ nucleotidohydrolase (EC 3.6.1.22, 3.6.1.9), encoded by MT7199_3237.
- 2 H(+) + 5-phosphoribosyl diphosphate + quinolinate(2-) ⇌ diphosphate(3-) + CO(2) + nicotinate beta-D-ribonucleotide in the intracellular. Nicotinate-nucleotide:pyrophosphate phosphoribosyltransferase (carboxylating) (EC 2.4.2.19), encoded by MT7199_1616.
- H(+) + nicotinate beta-D-ribonucleotide + ATP ⇌ diphosphate(3-) + deamido-NAD(2-) in the intracellular. ATP:nicotinamide-nucleotide adenylyltransferase (EC 2.7.7.1, 2.7.7.18), encoded by MT7199_2453.
- H(+) + nicotinate + 5-phosphoribosyl diphosphate ⇌ diphosphate(3-) + nicotinate beta-D-ribonucleotide in the intracellular. Nicotinate D-ribonucleotide:diphosphate phosphoribosyltransferase (EC 2.4.2.11), encoded by MT7199_0586 or MT7199_1362.
- H2O + nicotinamide ⇌ NH4(+) + nicotinate in the intracellular. Nicotinamide amidohydrolase (EC 3.5.1.19), encoded by MT7199_2074.
- H(+) + nicotinate + alpha-D-ribose 1-phosphate(2-) ⇌ beta-D-ribosylnicotinate + phosphate in the intracellular. Nicotinate D-ribonucleoside:orthophosphate ribosyltransferase (EC 2.4.2.1), encoded by MT7199_3349.
- Iminoaspartate + glycerone phosphate ⇌ 2 H2O + quinolinate(2-) + phosphate in the intracellular. glycerone phosphate:iminosuccinate alkyltransferase (cyclizing) (EC 2.5.1.72), encoded by MT7199_1614.
- H(+) + nicotinamide + alpha-D-ribose 1-phosphate(2-) ⇌ beta-nicotinamide D-riboside + phosphate in the intracellular. N-Ribosylnicotinamide:orthophosphate ribosyltransferase (EC 2.4.2.1), encoded by MT7199_3349.

Subsystem: Nicotinate and nicotinamide metabolism